One subsystem of AGORA2 Escherichia coli LCT EC59, a genome-scale metabolic model of Escherichia coli LCT EC59, version 2.01: 40 reactions and 37 genes.

- CMP + 2 H+ + Plasmenylethanolamine <-> 1-Alkenyl-2-acylglycerol + CDP-ethanolamine(1-) in the cytosol. R07384, encoded by D836_RS0114075 or WP_000964134.1. MetaNetX MNXR17268.
- N-Acetyl-beta-D-mannosaminyl-1,4-N-acetyl-D- glucosaminyldiphosphoundecaprenol + 45 CDPglycerol <-> 45 CMP + 45 H+ + Prenol-45n teichoic acid in the cytosol. CDP-glycerol polyglycerophosphate glycerophosphotransferase, encoded by unknown gene and D836_RS0106090. MetaNetX MNXR28650.
- Ethanolamine -> Acetaldehyde + Ammonium in the cytosol. Ethanolamine ammonia-lyase (EC 4.3.1.7), encoded by D836_RS0103210 or (D836_RS0103205 or WP_000372364.1) or (WP_000423742.1 or D836_RS0123375). Rhea 15316; KEGG R00749; MetaNetX MNXR97968.
- Ethanolamine + phosphate -> (2-Aminoethyl)phosphonate + Hydrogen peroxide in the cytosol. Ethanolamine phosphorylase (EC 4.99.1.-), encoded by D836_RS0108125. MetaNetX MNXR15609.
- Acetyl-CoA + D-Glucosamine 1-phosphate -> N-Acetyl-D-glucosamine 1-phosphate + CoA + H+ in the cytosol. glucosamine-1-phosphate N-acetyltransferase (EC 2.3.1.157), encoded by 1258580.3.1933_5_4.peg. MetaNetX MNXR2417.
- ATP + Ammonium + Undecaprenyl-diphospho-N-acetylmuramoyl-(N-acetylglucosamine)-L-alanyl-D-glutamyl-L-lysyl-D-alanyl-D-alanine -> ADP + H+ + phosphate + Undecaprenyl-diphospho-N-acetylmuramoyl-(N-acetylglucosamine)-L-alanyl-D-glutaminyl-L-lysyl-D-alanyl-D-alanine in the cytosol. glutamine synthetase (uaaAgld) (EC 6.3.1.2), encoded by D836_RS0110855. MetaNetX MNXR83019.
- 3-hydroxyadipyl-CoA + NAD+ -> 2 H+ + NADH + 3-Oxoadipyl-CoA in the cytosol. 3-hydroxybutyryl-CoA dehydrogenase (EC 1.1.1.157), no gene assigned.
- Glycerol 3-phosphate + fa6coa,Iso-C16:0 CoA Isohexadecanoyl-CoA <-> 1-hexadecanoyl-sn-glycerol 3-phosphate + CoA in the cytosol. Hexadecanoyl(palmitoyl)-glycerol-3-phosphate O-acyltransferase, encoded by (D836_RS0111760 or WP_001272796.1) or (D836_RS0124000 and D836_RS0106660). MetaNetX MNXR80496.
- D-Glucosamine 1-phosphate <-> D-Glucosamine 6-phosphate in the cytosol. phosphoglucosamine mutase (EC 5.4.2.10), encoded by 1258580.3.1328_3.peg. MetaNetX MNXR4183.
- Glycerol 3-phosphate + Stearoyl-CoA (n-C18:0CoA) -> 1-octadecanoyl-sn-glycerol 3-phosphate + CoA in the cytosol. Stearoyl-glycerol-3-phosphate O-acyltransferase, encoded by (D836_RS0111760 or WP_001272796.1) or (D836_RS0124000 and D836_RS0106660). MetaNetX MNXR92341.
- Glycerol 3-phosphate + Tetradecanoyl-CoA (n-C14:0CoA) <-> 1-tetradecanoyl-sn-glycerol 3-phosphate + CoA in the cytosol. Tetradecanoyl-CoA(myristoyl)-glycerol-3-phosphate O-acyltransferase, encoded by (D836_RS0111760 or WP_001272796.1) or (D836_RS0106660 and D836_RS0124000). MetaNetX MNXR28660.
- dTDP-4-dehydro-6-deoxy-alpha-D-glucose(2-) + L-glutamate -> 2-Oxoglutarate + dTDP-4-amino-4,6-dideoxy-D-galactose in the cytosol. dTDP-4-amino-4,6-dideoxy-D-glucose transaminase (EC 2.6.1.59), encoded by D836_RS0110350. MetaNetX MNXR76035.
- Acetyl-CoA + dTDP-4-amino-4,6-dideoxy-D-galactose -> CoA + dTDP-4-acetamido-4,6-dideoxy-D-galactose + H+ in the cytosol. dTDP-4-amino-4,6-dideoxy-D-glucose acetyltransferase (EC 2.3.1.210), encoded by D836_RS0110345. MetaNetX MNXR94268.
- dTDP-4-dehydro-6-deoxy-alpha-D-glucose(2-) -> dTDP-4-dehydro-6-deoxy-L-mannose(2-) in the cytosol. DTDP-4-Dehydrorhamnose 3, 5-Epimerase (EC 5.1.3.13), no gene assigned. MetaNetX MNXR74752.
- Myristoyllipoteichoic acid (n=24), linked, unsubstituted + 24 UDP-N-acetyl-alpha-D-glucosamine(2-) <-> 24 H+ + Myristoyllipoteichoic acid (n=24), linked, N-acetyl-D-glucosamine + 24 UDP in the cytosol. myristoyl-lipoteichoic acid synthesis (n=24), linked, N-acetylglucosamine substituted (EC 2.7.8.-), encoded by D836_RS0110315. MetaNetX MNXR67455.
- Palmitoyllipoteichoic acid (n=24), linked, unsubstituted + 24 UDP-N-acetyl-alpha-D-glucosamine(2-) <-> 24 H+ + Palmitoyllipoteichoic acid (n=24), linked, N-acetyl-D-glucosamine + 24 UDP in the cytosol. palmitoyl-lipoteichoic acid synthesis (n=24), linked, N-acetylglucosamine substituted (EC 2.7.8.-), encoded by D836_RS0110315. MetaNetX MNXR67454.
- Stearoyllipoteichoic acid (n=24), linked, unsubstituted + 24 UDP-N-acetyl-alpha-D-glucosamine(2-) <-> 24 H+ + Stearoyllipoteichoic acid (n=24), linked, N-acetyl-D-glucosamine + 24 UDP in the cytosol. stearoyl-lipoteichoic acid synthesis (n=24), linked, N-acetylglucosamine substituted (EC 2.7.8.-), encoded by D836_RS0110315. MetaNetX MNXR67456.
- Anteisopentadecanoyllipoteichoic acid (n=24), linked, unsubstituted + 24 UDP-N-acetyl-alpha-D-glucosamine(2-) <-> Anteisopentadecanoyllipoteichoic acid (n=24), linked, N-acetyl-D-glucosamine + 24 H+ + 24 UDP in the cytosol. anteisopentadecanoyl-lipoteichoic acid synthesis (n=24), linked, N-acetylglucosamine substituted (EC 2.7.8.-), encoded by D836_RS0110315. MetaNetX MNXR67461.
- Anteisoheptadecanoyllipoteichoic acid (n=24), linked, unsubstituted + 24 UDP-N-acetyl-alpha-D-glucosamine(2-) <-> Anteisoheptadecanoyllipoteichoic acid (n=24), linked, N-acetyl-D-glucosamine + 24 H+ + 24 UDP in the cytosol. anteisoheptadecanoyl-lipoteichoic acid synthesis (n=24), linked, N-acetylglucosamine substituted (EC 2.7.8.-), encoded by D836_RS0110315. MetaNetX MNXR67458.
- Isotetradecanoyllipoteichoic acid (n=24), linked, unsubstituted + 24 UDP-N-acetyl-alpha-D-glucosamine(2-) <-> 24 H+ + Isotetradecanoyllipoteichoic acid (n=24), linked, N-acetyl-D-glucosamine + 24 UDP in the cytosol. isotetradecanoyl-lipoteichoic acid synthesis (n=24), linked, N-acetylglucosamine substituted (EC 2.7.8.-), encoded by D836_RS0110315. MetaNetX MNXR67459.
- Isopentadecanoyllipoteichoic acid (n=24), linked, unsubstituted + 24 UDP-N-acetyl-alpha-D-glucosamine(2-) <-> 24 H+ + Isopentadecanoyllipoteichoic acid (n=24), linked, N-acetyl-D-glucosamine + 24 UDP in the cytosol. isopentadecanoyl-lipoteichoic acid synthesis (n=24), linked, N-acetylglucosamine substituted (EC 2.7.8.-), encoded by D836_RS0110315. MetaNetX MNXR67460.
- Isohexadecanoyllipoteichoic acid (n=24), linked, unsubstituted + 24 UDP-N-acetyl-alpha-D-glucosamine(2-) <-> 24 H+ + Isohexadecanoyllipoteichoic acid (n=24), linked, N-acetyl-D-glucosamine + 24 UDP in the cytosol. isohexadecanoyl-lipoteichoic acid synthesis (n=24), linked, N-acetylglucosamine substituted (EC 2.7.8.-), encoded by D836_RS0110315. MetaNetX MNXR67462.
- Isoheptadecanoyllipoteichoic acid (n=24), linked, unsubstituted + 24 UDP-N-acetyl-alpha-D-glucosamine(2-) <-> 24 H+ + Isoheptadecanoyllipoteichoic acid (n=24), linked, N-acetyl-D-glucosamine + 24 UDP in the cytosol. isoheptadecanoyl-lipoteichoic acid synthesis (n=24), linked, N-acetylglucosamine substituted (EC 2.7.8.-), encoded by D836_RS0110315. MetaNetX MNXR67457.
- H+ + NADPH + UDP-N-acetyl-3-O-(1-carboxyvinyl)-D-glucosamine -> NADP+ + UDP-N-acetylmuramate in the cytosol. UDP-N-acetylenolpyruvoylglucosamine reductase (EC 1.1.1.158), encoded by WP_001016654.1 or D836_RS0111390. MetaNetX MNXR55988.
- L-alanine + ATP + UDP-N-acetylmuramate -> ADP + H+ + phosphate + UDP-N-acetylmuramoyl-L-alanine in the cytosol. UDP-N-acetylmuramoyl-L-alanine synthetase (EC 6.3.2.8), encoded by D836_RS0114095 or (WP_000030923.1 or WP_000919226.1). MetaNetX MNXR55986.
- ATP + D-Glutamate + UDP-N-acetylmuramoyl-L-alanine -> ADP + H+ + phosphate + UDP-N-acetylmuramoyl-L-alanyl-D-glutamate in the cytosol. UDP-N-acetylmuramoyl-L-alanyl-D-glutamate synthetase (EC 6.3.2.9), encoded by D836_RS0114080. MetaNetX MNXR5205.
- ATP + L-lysine + UDP-N-acetylmuramoyl-L-alanyl-D-glutamate <-> ADP + H+ + phosphate + UDP-N-acetylmuramoyl-L-alanyl-alpha-D-glutamyl-L-lysine in the cytosol. UDP-N-acetylmuramoyl-L-alanyl-D-glutamate:L-lysine ligase, encoded by D836_RS0105275 or WP_000192752.1.
- meso-2,6-Diaminoheptanedioate + ATP + UDP-N-acetylmuramoyl-L-alanyl-D-glutamate -> ADP + H+ + phosphate + UDP-N-acetylmuramoyl-L-alanyl-D-gamma-glutamyl-meso-2,6-diaminopimelate in the cytosol. UDP-N-acetylmuramoyl-L-alanyl-D-glutamyl-meso-2,6-diaminopimelate synthetase (EC 6.3.2.13), encoded by D836_RS0114065. MetaNetX MNXR5186.
- D-Alanyl-D-alanine + ATP + UDP-N-acetylmuramoyl-L-alanyl-D-gamma-glutamyl-meso-2,6-diaminopimelate -> ADP + H+ + phosphate + UDP-N-acetylmuramoyl-L-alanyl-D-glutamyl-meso-2,6-diaminopimeloyl-D-alanyl-D-alanine in the cytosol. UDP-N-acetylmuramoyl-L-alanyl-D-glutamyl-meso-2,6-diaminopimeloyl-D-alanyl-D-alanine synthetase (EC 6.3.2.15), no gene assigned. MetaNetX MNXR5251.
- Undecaprenyl phosphate + UDP-N-acetylmuramoyl-L-alanyl-D-glutamyl-meso-2,6-diaminopimeloyl-D-alanyl-D-alanine -> Undecaprenyl-diphospho-N-acetylmuramoyl-L-alanyl-D-glutamyl-meso-2,6-diaminopimeloyl-D-alanyl-D-alanine + UMP in the cytosol. phospho-N-acetylmuramoyl-pentapeptide-transferase (meso-2,6-diaminopimelate) (EC 2.7.8.13), encoded by D836_RS0114075 or WP_000964134.1. MetaNetX MNXR4101.
- UDP-N-acetyl-alpha-D-glucosamine(2-) + Undecaprenyl-diphospho-N-acetylmuramoyl-L-alanyl-D-glutamyl-meso-2,6-diaminopimeloyl-D-alanyl-D-alanine -> H+ + Undecaprenyl-diphospho-N-acetylmuramoyl-(N-acetylglucosamine)-L-ala-D-glu-meso-2,6-diaminopimeloyl-D-ala-D-ala + UDP in the cytosol. UDP-N-acetylglucosamine-N-acetylmuramyl-(pentapeptide)pyrophosphoryl-undecaprenol N-acetylglucosamine transferase (EC 2.4.1.227), encoded by D836_RS0114090 or WP_000016564.1. MetaNetX MNXR55985.
- ATP + Ammonium + Undecaprenyl-diphospho-N-acetylmuramoyl-(N-acetylglucosamine)-L-ala-D-glu-meso-2,6-diaminopimeloyl-D-ala-D-ala -> ADP + H+ + phosphate + Undecaprenyl-diphospho-N-acetylmuramoyl-(N-acetylglucosamine)-L-alanyl-D-glutaminyl-meso-2,6-diaminopimeloyl-D-alanyl-D-alanine in the cytosol. glutamine synthetase (uaagmda) (EC 6.3.1.2), encoded by D836_RS0110855. MetaNetX MNXR83021.
- Peptidoglycan polymer (n-1 subunits) + H+ + Undecaprenyl-diphospho-N-acetylmuramoyl-(N-acetylglucosamine)-L-ala-D-glu-meso-2,6-diaminopimeloyl-D-ala-D-ala -> Peptidoglycan polymer (n subunits) + CO2 + Undecaprenyl diphosphate in the cytosol. Peptidoglycan subunit synthesis, encoded by D836_RS0114395 or D836_RS0108235. MetaNetX MNXR67415.
- H2O + Undecaprenyl diphosphate -> H+ + phosphate + Undecaprenyl phosphate in the cytosol. undecaprenyl-diphosphatase (EC 3.6.1.27), encoded by WP_001305111.1 or D836_RS0106650 or WP_000892317.1. MetaNetX MNXR55989.
- UDP-N-acetyl-alpha-D-glucosamine(2-) + Undecaprenyl phosphate -> UMP + Undecaprenyl diphospho N-acetyl-glucosamine in the cytosol. UDP-N-acetylglucosamine:undecaprenylphosphate N-acetylglucosamine -1-phosphate transferase (EC 2.7.8.33), encoded by D836_RS0110315. MetaNetX MNXR81467.
- UDP-N-acetylmuramoyl-L-alanyl-gamma-D-glutamyl-L-lysyl-D-alanyl-D-alanine + Undecaprenyl phosphate -> Undecaprenyl-diphospho-N-acetylmuramoyl-L-alanyl-gamma-D-glutamyl-L-lysyl-D-alanyl-D-alanine + UMP in the cytosol. phospho-N-acetylmuramoyl-pentapeptide-transferase (gamma-glutamate) (EC 2.7.8.13), encoded by D836_RS0114075 or WP_000964134.1. MetaNetX MNXR55822.
- Undecaprenyl-diphospho-N-acetylmuramoyl-L-alanyl-gamma-D-glutamyl-L-lysyl-D-alanyl-D-alanine + UDP-N-acetyl-alpha-D-glucosamine(2-) -> H+ + Undecaprenyl-diphospho-N-acetylmuramoyl-(N-acetylglucosamine)-L-alanyl-gamma-D-glutamyl-L-lysyl-D-alanyl-D-alanine + UDP in the cytosol. UDP-N-acetylglucosamine-N-acetylmuramyl-(pentapeptide)pyrophosphoryl-undecaprenol N-acetylglucosamine transferase (EC 2.4.1.227), encoded by WP_000016564.1 or D836_RS0114090. MetaNetX MNXR55984.
- ATP + Ammonium + Undecaprenyl-diphospho-N-acetylmuramoyl-(N-acetylglucosamine)-L-alanyl-gamma-D-glutamyl-L-lysyl-D-alanyl-D-alanine -> ADP + H+ + phosphate + Undecaprenyl-diphospho-N-acetylmuramoyl-(N-acetylglucosamine)-L-alanyl-D-isoglutaminyl-L-lysyl-D-alanyl-D-alanine in the cytosol. glutamine synthetase (uaaGgla) (EC 6.3.1.2), encoded by D836_RS0110855. MetaNetX MNXR83020.
- Farnesyl diphosphate + 8 Isopentenyl diphosphate -> 8 Diphosphate + Undecaprenyl diphosphate in the cytosol. Undecaprenyl diphosphate synthase (EC 2.5.1.31), encoded by D836_RS0114515. MetaNetX MNXR55990.
- 2-Octaprenyl-6-methoxy-1,4-benzoquinone + S-Adenosyl-L-methionine -> 2-Octaprenyl-3-methyl-6-methoxy-1,4-benzoquinone + S-Adenosyl-L-homocysteine + H+ in the cytosol. URFGTT (EC 2.1.1.-), encoded by 1258580.3.2049_13.peg. MetaNetX MNXR56039.

Genes: D836_RS0110315, D836_RS0105275, WP_000192752.1, D836_RS0114075, WP_000964134.1, D836_RS0106090, D836_RS0103210, D836_RS0103205, WP_000372364.1, WP_000423742.1, D836_RS0123375, D836_RS0108125, 1258580.3.1933_5_4.peg, D836_RS0110855, D836_RS0111760, WP_001272796.1, D836_RS0124000, D836_RS0106660, D836_RS0114395, D836_RS0108235, 1258580.3.1328_3.peg, D836_RS0110345, D836_RS0110350, D836_RS0114065, WP_000016564.1, D836_RS0114090, D836_RS0114080, D836_RS0114095, WP_000030923.1, WP_000919226.1, WP_001016654.1, D836_RS0111390, WP_001305111.1, D836_RS0106650, WP_000892317.1, D836_RS0114515, 1258580.3.2049_13.peg

Subsystem: Cell wall biosynthesis